Pathway: Fatty acid biosynthesis - Amycolatopsis sp. AA4
KEGG pathway amyc00061
Organism: Amycolatopsis sp. AA4 (Prokaryotes > Bacteria > Actinomycetota > Amycolatopsis)
The steps and any description are KEGG's general ones. This genome's genes are matched to them by orthology.
Class: Metabolism > Lipid metabolism

## Fatty acid biosynthesis, elongation (module M00083, complete in this genome)
(1) Acetyl-[acyl-carrier protein] + Malonyl-[acyl-carrier protein] => Acetoacetyl-[acp]. Acetyl-[acyl-carrier protein] + Malonyl-[acyl-carrier protein] <=> Acetoacetyl-[acp] + CO2 + Acyl-carrier protein (R04355, EC 2.3.1.179). Catalysed by 3-oxoacyl-[acyl-carrier-protein] synthase II: CU254_21740, CU254_08550, CU254_21735, CU254_21760.
(2) Acetoacetyl-[acp] <=> (3R)-3-Hydroxybutanoyl-[acyl-carrier protein]. (3R)-3-Hydroxybutanoyl-[acyl-carrier protein] + NADP+ <=> Acetoacetyl-[acp] + NADPH + H+ (R04533, EC 1.1.1.100). Catalysed by 3-oxoacyl-[acyl-carrier protein] reductase: CU254_38685, CU254_30610, CU254_05825, CU254_18710, CU254_21720, CU254_23940, CU254_35920, CU254_13060, CU254_40315, CU254_02375, CU254_39100, CU254_22600, CU254_25050.
(3) (3R)-3-Hydroxybutanoyl-[acyl-carrier protein] <=> But-2-enoyl-[acyl-carrier protein]. (3R)-3-Hydroxybutanoyl-[acyl-carrier protein] <=> But-2-enoyl-[acyl-carrier protein] + H2O (R04428, EC 4.2.1.59). Catalysed by 3-hydroxyacyl-[acyl-carrier-protein] dehydratase: CU254_21725, CU254_21730.
(4) But-2-enoyl-[acyl-carrier protein] <=> Butyryl-[acp]. Butyryl-[acp] + NAD+ <=> But-2-enoyl-[acyl-carrier protein] + NADH + H+ (R04429, EC 1.3.1.9). Catalysed by enoyl-[acyl-carrier protein] reductase II: CU254_14475.
(5) Butyryl-[acp] + Malonyl-[acyl-carrier protein] => 3-Oxohexanoyl-[acp]. Butyryl-[acp] + Malonyl-[acyl-carrier protein] <=> 3-Oxohexanoyl-[acp] + CO2 + Acyl-carrier protein (R04952, EC 2.3.1.179). Catalysed by 3-oxoacyl-[acyl-carrier-protein] synthase II: CU254_21740, CU254_08550, CU254_21735, CU254_21760.
(6) 3-Oxohexanoyl-[acp] <=> (3R)-3-Hydroxyhexanoyl-[acyl-carrier protein]. (3R)-3-Hydroxyhexanoyl-[acyl-carrier protein] + NADP+ <=> 3-Oxohexanoyl-[acp] + NADPH + H+ (R04953, EC 1.1.1.100). Catalysed by 3-oxoacyl-[acyl-carrier protein] reductase: CU254_38685, CU254_30610, CU254_05825, CU254_18710, CU254_21720, CU254_23940, CU254_35920, CU254_13060, CU254_40315, CU254_02375, CU254_39100, CU254_22600, CU254_25050.
(7) (3R)-3-Hydroxyhexanoyl-[acyl-carrier protein] <=> trans-Hex-2-enoyl-[acp]. (3R)-3-Hydroxyhexanoyl-[acyl-carrier protein] <=> trans-Hex-2-enoyl-[acp] + H2O (R04954, EC 4.2.1.59). Catalysed by 3-hydroxyacyl-[acyl-carrier-protein] dehydratase: CU254_21725, CU254_21730.
(8) trans-Hex-2-enoyl-[acp] <=> Hexanoyl-[acp]. Hexanoyl-[acp] + NAD+ <=> trans-Hex-2-enoyl-[acp] + NADH + H+ (R04955, EC 1.3.1.9). Catalysed by enoyl-[acyl-carrier protein] reductase II: CU254_14475.
(9) Hexanoyl-[acp] + Malonyl-[acyl-carrier protein] => 3-Oxooctanoyl-[acp]. Hexanoyl-[acp] + Malonyl-[acyl-carrier protein] <=> 3-Oxooctanoyl-[acp] + CO2 + Acyl-carrier protein (R04957, EC 2.3.1.179). Catalysed by 3-oxoacyl-[acyl-carrier-protein] synthase II: CU254_21740, CU254_08550, CU254_21735, CU254_21760.
(10) 3-Oxooctanoyl-[acp] <=> (3R)-3-Hydroxyoctanoyl-[acyl-carrier protein]. (3R)-3-Hydroxyoctanoyl-[acyl-carrier protein] + NADP+ <=> 3-Oxooctanoyl-[acp] + NADPH + H+ (R04536, EC 1.1.1.100). Catalysed by 3-oxoacyl-[acyl-carrier protein] reductase: CU254_38685, CU254_30610, CU254_05825, CU254_18710, CU254_21720, CU254_23940, CU254_35920, CU254_13060, CU254_40315, CU254_02375, CU254_39100, CU254_22600, CU254_25050.
(11) (3R)-3-Hydroxyoctanoyl-[acyl-carrier protein] <=> trans-Oct-2-enoyl-[acp]. (3R)-3-Hydroxyoctanoyl-[acyl-carrier protein] <=> trans-Oct-2-enoyl-[acp] + H2O (R04537, EC 4.2.1.59). Catalysed by 3-hydroxyacyl-[acyl-carrier-protein] dehydratase: CU254_21725, CU254_21730.
(12) trans-Oct-2-enoyl-[acp] <=> Octanoyl-[acp]. Octanoyl-[acp] + NAD+ <=> trans-Oct-2-enoyl-[acp] + NADH + H+ (R04958, EC 1.3.1.9). Catalysed by enoyl-[acyl-carrier protein] reductase II: CU254_14475.
(13) Octanoyl-[acp] + Malonyl-[acyl-carrier protein] => 3-Oxodecanoyl-[acp]. Octanoyl-[acp] + Malonyl-[acyl-carrier protein] <=> 3-Oxodecanoyl-[acp] + CO2 + Acyl-carrier protein (R04960, EC 2.3.1.179). Catalysed by 3-oxoacyl-[acyl-carrier-protein] synthase II: CU254_21740, CU254_08550, CU254_21735, CU254_21760.
(14) 3-Oxodecanoyl-[acp] <=> (3R)-3-Hydroxydecanoyl-[acyl-carrier protein]. (3R)-3-Hydroxydecanoyl-[acyl-carrier protein] + NADP+ <=> 3-Oxodecanoyl-[acp] + NADPH (R04534, EC 1.1.1.100). Catalysed by 3-oxoacyl-[acyl-carrier protein] reductase: CU254_38685, CU254_30610, CU254_05825, CU254_18710, CU254_21720, CU254_23940, CU254_35920, CU254_13060, CU254_40315, CU254_02375, CU254_39100, CU254_22600, CU254_25050.
(15) (3R)-3-Hydroxydecanoyl-[acyl-carrier protein] <=> trans-Dec-2-enoyl-[acp]. (3R)-3-Hydroxydecanoyl-[acyl-carrier protein] <=> trans-Dec-2-enoyl-[acp] + H2O (R04535, EC 4.2.1.59). Catalysed by 3-hydroxyacyl-[acyl-carrier-protein] dehydratase: CU254_21725, CU254_21730.
(16) trans-Dec-2-enoyl-[acp] <=> Decanoyl-[acp]. Decanoyl-[acp] + NAD+ <=> trans-Dec-2-enoyl-[acp] + NADH + H+ (R04961, EC 1.3.1.9). Catalysed by enoyl-[acyl-carrier protein] reductase II: CU254_14475.
(17) Decanoyl-[acp] + Malonyl-[acyl-carrier protein] => 3-Oxododecanoyl-[acp]. Decanoyl-[acp] + Malonyl-[acyl-carrier protein] <=> 3-Oxododecanoyl-[acp] + CO2 + Acyl-carrier protein (R04963, EC 2.3.1.179). Catalysed by 3-oxoacyl-[acyl-carrier-protein] synthase II: CU254_21740, CU254_08550, CU254_21735, CU254_21760.
(18) 3-Oxododecanoyl-[acp] <=> (3R)-3-Hydroxydodecanoyl-[acyl-carrier protein]. (3R)-3-Hydroxydodecanoyl-[acyl-carrier protein] + NADP+ <=> 3-Oxododecanoyl-[acp] + NADPH + H+ (R04964, EC 1.1.1.100). Catalysed by 3-oxoacyl-[acyl-carrier protein] reductase: CU254_38685, CU254_30610, CU254_05825, CU254_18710, CU254_21720, CU254_23940, CU254_35920, CU254_13060, CU254_40315, CU254_02375, CU254_39100, CU254_22600, CU254_25050.
(19) (3R)-3-Hydroxydodecanoyl-[acyl-carrier protein] <=> trans-Dodec-2-enoyl-[acp]. (3R)-3-Hydroxydodecanoyl-[acyl-carrier protein] <=> trans-Dodec-2-enoyl-[acp] + H2O (R04965, EC 4.2.1.59). Catalysed by 3-hydroxyacyl-[acyl-carrier-protein] dehydratase: CU254_21725, CU254_21730.
(20) trans-Dodec-2-enoyl-[acp] <=> Dodecanoyl-[acyl-carrier protein]. Dodecanoyl-[acyl-carrier protein] + NAD+ <=> trans-Dodec-2-enoyl-[acp] + NADH + H+ (R04724, EC 1.3.1.9). Catalysed by enoyl-[acyl-carrier protein] reductase II: CU254_14475.
(21) Dodecanoyl-[acyl-carrier protein] + Malonyl-[acyl-carrier protein] => 3-Oxotetradecanoyl-[acp]. Dodecanoyl-[acyl-carrier protein] + Malonyl-[acyl-carrier protein] <=> 3-Oxotetradecanoyl-[acp] + CO2 + Acyl-carrier protein (R04726, EC 2.3.1.179). Catalysed by 3-oxoacyl-[acyl-carrier-protein] synthase II: CU254_21740, CU254_08550, CU254_21735, CU254_21760.
(22) 3-Oxotetradecanoyl-[acp] <=> (3R)-3-Hydroxytetradecanoyl-[acyl-carrier protein]. (3R)-3-Hydroxytetradecanoyl-[acyl-carrier protein] + NADP+ <=> 3-Oxotetradecanoyl-[acp] + NADPH + H+ (R04566, EC 1.1.1.100). Catalysed by 3-oxoacyl-[acyl-carrier protein] reductase: CU254_38685, CU254_30610, CU254_05825, CU254_18710, CU254_21720, CU254_23940, CU254_35920, CU254_13060, CU254_40315, CU254_02375, CU254_39100, CU254_22600, CU254_25050.
(23) (3R)-3-Hydroxytetradecanoyl-[acyl-carrier protein] <=> trans-Tetradec-2-enoyl-[acp]. (3R)-3-Hydroxytetradecanoyl-[acyl-carrier protein] <=> trans-Tetradec-2-enoyl-[acp] + H2O (R04568, EC 4.2.1.59). Catalysed by 3-hydroxyacyl-[acyl-carrier-protein] dehydratase: CU254_21725, CU254_21730.
(24) trans-Tetradec-2-enoyl-[acp] <=> Tetradecanoyl-[acp]. Tetradecanoyl-[acp] + NAD+ <=> trans-Tetradec-2-enoyl-[acp] + NADH + H+ (R04966, EC 1.3.1.9). Catalysed by enoyl-[acyl-carrier protein] reductase II: CU254_14475.
(25) Tetradecanoyl-[acp] + Malonyl-[acyl-carrier protein] => 3-Oxohexadecanoyl-[acp]. Tetradecanoyl-[acp] + Malonyl-[acyl-carrier protein] <=> 3-Oxohexadecanoyl-[acp] + CO2 + Acyl-carrier protein (R04968, EC 2.3.1.179). Catalysed by 3-oxoacyl-[acyl-carrier-protein] synthase II: CU254_21740, CU254_08550, CU254_21735, CU254_21760.
(26) 3-Oxohexadecanoyl-[acp] <=> (3R)-3-Hydroxypalmitoyl-[acyl-carrier protein]. (3R)-3-Hydroxypalmitoyl-[acyl-carrier protein] + NADP+ <=> 3-Oxohexadecanoyl-[acp] + NADPH + H+ (R04543, EC 1.1.1.100). Catalysed by 3-oxoacyl-[acyl-carrier protein] reductase: CU254_38685, CU254_30610, CU254_05825, CU254_18710, CU254_21720, CU254_23940, CU254_35920, CU254_13060, CU254_40315, CU254_02375, CU254_39100, CU254_22600, CU254_25050.
(27) (3R)-3-Hydroxypalmitoyl-[acyl-carrier protein] <=> trans-Hexadec-2-enoyl-[acp]. (3R)-3-Hydroxypalmitoyl-[acyl-carrier protein] <=> trans-Hexadec-2-enoyl-[acp] + H2O (R04544, EC 4.2.1.59). Catalysed by 3-hydroxyacyl-[acyl-carrier-protein] dehydratase: CU254_21725, CU254_21730.
(28) trans-Hexadec-2-enoyl-[acp] <=> Hexadecanoyl-[acp]. Hexadecanoyl-[acp] + NAD+ <=> trans-Hexadec-2-enoyl-[acp] + NADH + H+ (R04969, EC 1.3.1.9). Catalysed by enoyl-[acyl-carrier protein] reductase II: CU254_14475.

## Fatty acid biosynthesis, initiation (module M00082, complete in this genome)
(1) Acetyl-CoA <=> Malonyl-CoA. ATP + Acetyl-CoA + HCO3- <=> ADP + Orthophosphate + Malonyl-CoA (R00742, EC 6.4.1.2). Catalysed by acetyl-CoA carboxylase, biotin carboxylase subunit: CU254_12415; acetyl-CoA carboxylase biotin carboxyl carrier protein: CU254_12905, CU254_12410; acetyl-CoA/propionyl-CoA/long-chain acyl-CoA carboxylase, biotin carboxylase, biotin carboxyl carrier protein: CU254_03210; acetyl-CoA/propionyl-CoA carboxylase carboxyl transferase subunit: CU254_12900.
(2) Malonyl-CoA => Malonyl-[acyl-carrier protein]. Malonyl-CoA + Acyl-carrier protein <=> CoA + Malonyl-[acyl-carrier protein] (R01626, EC 2.3.1.39). Catalysed by [acyl-carrier-protein] S-malonyltransferase: CU254_08565, CU254_30225.
(3) From the substrate of step 1: Acetyl-CoA => Acetyl-[acyl-carrier protein]. Reaction R01624. No gene is listed for this step.
(4) Acetyl-[acyl-carrier protein] + Malonyl-[acyl-carrier protein] => Acetoacetyl-[acp]. Reaction R04355 (CU254_21740, CU254_08550, CU254_21735, CU254_21760), as in step 1 of module M00083.
  Alternative to steps 3-4: Acetyl-CoA + Malonyl-[acyl-carrier protein] => Acetoacetyl-[acp]. Acetyl-CoA + Malonyl-[acyl-carrier protein] <=> Acetoacetyl-[acp] + CoA + CO2 (R10707, EC 2.3.1.180). Catalysed by 3-oxoacyl-[acyl-carrier-protein] synthase III: CU254_21700, CU254_40625, CU254_08560.

## Further reactions
  Hexadecanoic acid => Palmitoyl-CoA. ATP + Hexadecanoic acid + CoA <=> AMP + Palmitoyl-CoA + Diphosphate (R01280, EC 6.2.1.3). Catalysed by long-chain-fatty-acid---CoA ligase: CU254_20565, CU254_23120, CU254_23315, CU254_03420, CU254_10020, CU254_10585, CU254_01125, CU254_31800.
  Acyl-[acyl-carrier protein] + Malonyl-[acyl-carrier protein] => 3-Oxoacyl-[acyl-carrier protein]. Acyl-[acyl-carrier protein] + Malonyl-[acyl-carrier protein] <=> 3-Oxoacyl-[acyl-carrier protein] + CO2 + Acyl-carrier protein (R02768, EC 2.3.1.179). Catalysed by 3-oxoacyl-[acyl-carrier-protein] synthase II: CU254_21740, CU254_08550, CU254_21735, CU254_21760.
  3-Oxoacyl-[acyl-carrier protein] <=> (3R)-3-Hydroxyacyl-[acyl-carrier protein]. (3R)-3-Hydroxyacyl-[acyl-carrier protein] + NADP+ <=> 3-Oxoacyl-[acyl-carrier protein] + NADPH + H+ (R02767, EC 1.1.1.100). Catalysed by 3-oxoacyl-[acyl-carrier protein] reductase: CU254_38685, CU254_30610, CU254_05825, CU254_18710, CU254_21720, CU254_23940, CU254_35920, CU254_13060, CU254_40315, CU254_02375, CU254_39100, CU254_22600, CU254_25050.
  (3R)-3-Hydroxyacyl-[acyl-carrier protein] <=> trans-2,3-Dehydroacyl-[acyl-carrier protein]. (3R)-3-Hydroxyacyl-[acyl-carrier protein] <=> trans-2,3-Dehydroacyl-[acyl-carrier protein] + H2O (R10208, EC 4.2.1.59). Catalysed by 3-hydroxyacyl-[acyl-carrier-protein] dehydratase: CU254_21725, CU254_21730.
  trans-2,3-Dehydroacyl-[acyl-carrier protein] <=> Acyl-[acyl-carrier protein]. Acyl-[acyl-carrier protein] + NAD+ <=> trans-2,3-Dehydroacyl-[acyl-carrier protein] + NADH + H+ (R01403, EC 1.3.1.9). Catalysed by enoyl-[acyl-carrier protein] reductase II: CU254_14475.
  Hexadecanoyl-[acp] + Malonyl-[acyl-carrier protein] => 3-Oxostearoyl-[acp]. Hexadecanoyl-[acp] + Malonyl-[acyl-carrier protein] <=> 3-Oxostearoyl-[acp] + Acyl-carrier protein + CO2 (R07762, EC 2.3.1.179). Catalysed by 3-oxoacyl-[acyl-carrier-protein] synthase II: CU254_21740, CU254_08550, CU254_21735, CU254_21760.
  3-Oxostearoyl-[acp] <=> (3R)-3-Hydroxyoctadecanoyl-[acyl-carrier protein]. 3-Oxostearoyl-[acp] + NADPH + H+ <=> (3R)-3-Hydroxyoctadecanoyl-[acyl-carrier protein] + NADP+ (R07763, EC 1.1.1.100). Catalysed by 3-oxoacyl-[acyl-carrier protein] reductase: CU254_38685, CU254_30610, CU254_05825, CU254_18710, CU254_21720, CU254_23940, CU254_35920, CU254_13060, CU254_40315, CU254_02375, CU254_39100, CU254_22600, CU254_25050.
  (3R)-3-Hydroxyoctadecanoyl-[acyl-carrier protein] <=> (2E)-Octadecenoyl-[acp]. (3R)-3-Hydroxyoctadecanoyl-[acyl-carrier protein] <=> (2E)-Octadecenoyl-[acp] + H2O (R07764, EC 2.3.1.-, 4.2.1.-). Catalysed by 3-hydroxyacyl-[acyl-carrier-protein] dehydratase: CU254_21725, CU254_21730.
  (2E)-Octadecenoyl-[acp] <=> Octadecanoyl-[acyl-carrier protein]. (2E)-Octadecenoyl-[acp] + NADH + H+ <=> Octadecanoyl-[acyl-carrier protein] + NAD+ (R07765, EC 1.3.1.9). Catalysed by enoyl-[acyl-carrier protein] reductase II: CU254_14475.
  Long-chain fatty acid => Long-chain acyl-CoA. ATP + Long-chain fatty acid + CoA <=> AMP + Diphosphate + Long-chain acyl-CoA (R00390, EC 6.2.1.3). Catalysed by long-chain-fatty-acid---CoA ligase: CU254_20565, CU254_23120, CU254_23315, CU254_03420, CU254_10020, CU254_10585, CU254_01125, CU254_31800.

## Other genes on the map
  CU254_21745: polyketide-8 synthase acyl carrier protein [K02078]
  CU254_08555: acyl carrier protein [K02078]
  CU254_00240: acyl carrier protein [K02078]

## Modules complete in this genome
  beta-Oxidation, acyl-CoA synthesis (M00086)
  Fatty acid biosynthesis, initiation (M00082)
  Fatty acid biosynthesis, elongation (M00083)
